Starch and sucrose metabolism in an organism or community that the file does not name
Subsystem of SRR9220057.asm1 (Gibbons-Lab/2021_microbiome_course_data), a genome-scale metabolic model of an organism or community that the file does not name. It holds 15 reactions and 15 genes.
The model file names no subsystems; reactions are grouped by the subsystem or pathway that their identifiers have in BiGG, VMH, KEGG or MetaCyc, so a group may be only a fragment of its pathway.

1. 6PHBG_2
   Cellobiose 6 phosphate C12H21O14P + H2O → D-Glucose 6-phosphate + D-Glucose + 2 H+  (cytosol)
   Genes: k141_376_42 or k141_710_56

2. Beta-fructofuranosidase
   H2O + Alpha,alpha'-Trehalose 6-phosphate ⇌ D-Fructose + D-Glucose 6-phosphate  (cytosol)
   Genes: k141_2751_39

3. Maltose 6  phosphate glucosidase, EC 3.2.1.122
   H2O + Maltose 6'-phosphate ⇌ D-Glucose 6-phosphate + D-Glucose  (cytosol)
   Genes: k141_2751_39 or k141_710_56

4. Beta-glucosidase, EC 3.2.1.21, 3.2.1.74
   Cellobiose + H2O ⇌ 2 D-Glucose  (cytosol)
   Genes: k141_588_17 or k141_858_24

5. Beta-glucoside kinase
   ATP + Cellobiose + H2O → ADP + D-Glucose 6-phosphate + D-Glucose + H+  (cytosol)
   Genes: k141_1846_2

6. Glycogen synthase  ADPGlc   4 units
   4 ADPglucose → 4 ADP + Glycogen 4 units linear glucan + 4 H+  (cytosol)
   Genes: k141_1856_88

7. 1 4 alpha glucan branching enzyme  glyg4n   bglyg4n
   Glycogen 4 units linear glucan → Branching glycogen 4 units  (cytosol)
   Genes: k141_1856_91

8. Glycogen phosphorylase  4 units
   Branching glycogen 4 units + 4 Phosphate → 4 D-Glucose 1-phosphate  (cytosol)
   Genes: k141_1856_87

9. Glycogen debranching enzyme  bglyg4n   glyg4n
   Branching glycogen 4 units → Glycogen 4 units linear glucan  (cytosol)
   Genes: k141_1856_90

10. Glycogen phosphorylase  4 units
   Glycogen 4 units linear glucan + 4 Phosphate → 4 D-Glucose 1-phosphate  (cytosol)
   Genes: k141_1856_87

11. Isoamylase
   Branching glycogen 4 units + H2O → Maltotetraose  (cytosol)
   Genes: k141_1856_90

12. Alpha glucosidase, EC 3.2.1.20
   H2O + Maltose → 2 D-Glucose  (cytosol)
   Genes: k141_2631_12 or k141_789_2

13. Maltose phosphorylase, EC 2.4.1.8
   Maltose + Phosphate → Beta D Glucose 1 phosphate + D-Glucose  (cytosol)
   Genes: k141_2897_63

14. PGMT_2
   Beta D Glucose 1 phosphate → D-Glucose 6-phosphate  (cytosol)
   Genes: k141_2897_64

15. MNXR86162
   Maltose + Phosphate → H2O + Maltose 6'-phosphate  (cytosol)
   Genes: k141_1720_39